Nicotinate and nicotinamide metabolism in an organism or community that the file does not name
Subsystem of SRR22360818_bin.14 (ParkinsonLab/Chicken_microbiome), a genome-scale metabolic model of an organism or community that the file does not name. It holds 4 reactions.
The model file names no subsystems; reactions are grouped by the subsystem or pathway that their identifiers have in BiGG, VMH, KEGG or MetaCyc, so a group may be only a fragment of its pathway.

1. ATP:NAD+ 2'-phosphotransferase (rxn00077_c0), EC 2.7.1.23
   ATP + NAD => H+ + ADP + NADP  (cytosol)

2. Nicotinate D-ribonucleotide:diphosphate phosphoribosyltransferase (rxn01265_c0), EC 6.3.4.21, 2.4.2.11
   PRPP + Niacin => PPi + Nicotinate ribonucleotide  (cytosol)

3. ATP:nicotinamide-nucleotide adenylyltransferase (rxn02155_c0), EC 2.7.7.18
   ATP + Nicotinate ribonucleotide <=> PPi + Deamido-NAD  (cytosol)

4. glycerone phosphate:iminosuccinate alkyltransferase (cyclizing) (rxn02988_c0), EC 2.5.1.72
   Iminoaspartate + Glycerone-phosphate => 2 H2O + Phosphate + Quinolinate  (cytosol)